One subsystem of Psychrobacter_cryohalolentis_S24_bc20__testmultiplegenomes.RAST.fbamodel (TheMEMOLab/SalmonMicrobialGenomeAtlas_SMGA), a genome-scale metabolic model of Psychrobacter cryohalolentis: 6 reactions and 5 genes.
The model file names no subsystems; reactions are grouped by the subsystem or pathway that their identifiers have in BiGG, VMH, KEGG or MetaCyc, so a group may be only a fragment of its pathway.

reaction | equation | compartment | EC | gene rule | PMID
D-Fructose-1,6-bisphosphate 1-phosphohydrolase | H2O + D-fructose-1,6-bisphosphate → Phosphate + D-fructose-6-phosphate | cytosol_0 | 3.1.3.11 | Psychrobacter_cryohalolentis_S24_bc20__testmultiplegenomes.RAST.CDS.596 | -
ATP:D-fructose-6-phosphate 1-phosphotransferase | ATP + D-fructose-6-phosphate → D-fructose-1,6-bisphosphate + ADP + H+ | cytosol_0 | 2.7.1.11 | unknown gene | -
D fructose 1 6 bisphosphate D glyceraldehyde 3 phosphate lyase glycerone phosphate forming | D-fructose-1,6-bisphosphate ⇌ Glycerone-phosphate + Glyceraldehyde3-phosphate | cytosol_0 | 4.1.2.13 | Psychrobacter_cryohalolentis_S24_bc20__testmultiplegenomes.RAST.CDS.750 or Psychrobacter_cryohalolentis_S24_bc20__testmultiplegenomes.RAST.CDS.95 | -
S-(hydroxymethyl)glutathione dehydrogenase | NAD + S-(Hydroxymethyl)glutathione ⇌ NADH + H+ + S-Formylglutathione | cytosol_0 | 1.-.-.-, 1.1.1.284 | Psychrobacter_cryohalolentis_S24_bc20__testmultiplegenomes.RAST.CDS.2106 | -
S-Formylglutathione hydrolase | H2O + S-Formylglutathione ⇌ GSH + Formate + H+ | cytosol_0 | 3.1.2.12 | Psychrobacter_cryohalolentis_S24_bc20__testmultiplegenomes.RAST.CDS.2168 | -
S-(hydroxymethyl)glutathione synthase | GSH + Formaldehyde ⇌ S-(Hydroxymethyl)glutathione | cytosol_0 | 4.4.1.22 | unknown gene | -

Subsystem: Methane metabolism